Histidine metabolism in Escherichia coli DEC4A
Subsystem of AGORA2 Escherichia coli DEC4A, a genome-scale metabolic model of Escherichia coli DEC4A, version 2.01. It holds 16 reactions and 20 genes.

reaction | equation | compartment | EC | gene rule | PMID
ATP phosphoribosyltransferase | ATP + 5-Phospho-alpha-D-ribose 1-diphosphate -> Diphosphate + 1-(5-Phosphoribosyl)-ATP | cytosol | 2.4.2.17 | 868149.3.2602_1.peg | -
phosphoribosyl-ATP pyrophosphatase | H2O + 1-(5-Phosphoribosyl)-ATP -> H+ + Diphosphate + 1-(5-Phosphoribosyl)-AMP | cytosol | 3.6.1.31 | 868149.3.2609_5_4.peg | -
phosphoribosyl-AMP cyclohydrolase | H2O + 1-(5-Phosphoribosyl)-AMP -> 1-(5-Phosphoribosyl)-5-[(5-phosphoribosylamino)methylideneamino]imidazole-4-carboxamide | cytosol | 3.5.4.19 | 868149.3.2609_5_4.peg | -
1-(5-phosphoribosyl)-5-[(5-phosphoribosylamino)methylideneamino)imidazole-4-carboxamide isomerase | 1-(5-Phosphoribosyl)-5-[(5-phosphoribosylamino)methylideneamino]imidazole-4-carboxamide <-> 5-[(5-phospho-1-deoxyribulos-1-ylamino)methylideneamino]-1-(5-phosphoribosyl)imidazole-4-carboxamide | cytosol | 5.3.1.16 | 868149.3.2607_6.peg | -
Imidazole-glycerol-3-phosphate synthase | L-glutamine + 5-[(5-phospho-1-deoxyribulos-1-ylamino)methylideneamino]-1-(5-phosphoribosyl)imidazole-4-carboxamide -> 5-Amino-1-(5-Phospho-D-ribosyl)imidazole-4-carboxamide + D-erythro-1-(Imidazol-4-yl)glycerol 3-phosphate + L-glutamate + H+ | cytosol | 2.4.2.- | 868149.3.2606_7.peg | -
imidazoleglycerol-phosphate dehydratase | D-erythro-1-(Imidazol-4-yl)glycerol 3-phosphate -> H2O + 3-(Imidazol-4-yl)-2-oxopropyl phosphate | cytosol | 4.2.1.19 | 868149.3.2605_11_8.peg | -
Histidinol-phosphate aminotransferase (EC 2.6.1.9) | 2-Oxoglutarate + L-Histidinol phosphate <-> L-glutamate + 3-(Imidazol-4-yl)-2-oxopropyl phosphate | cytosol | 2.6.1.9 | 868149.3.2604_9.peg | -
formimidoylglutamase | N-Formimidoyl-L-glutamate + H2O + H+ -> Formamide + L-glutamate | cytosol | 3.5.3.8 | BD60_RS02980 or BD60_RS27950 | -
histidinol-phosphatase | H2O + L-Histidinol phosphate -> L-Histidinol + phosphate | cytosol | 3.1.3.15 | 868149.3.2605_11_8.peg | -
histidinol dehydrogenase | H2O + L-Histidinol + 2 NAD+ -> 3 H+ + L-histidine + 2 NADH | cytosol | 1.1.1.23 | 868149.3.2603_15.peg | -
Histidine Decarboxylase | H+ + L-histidine -> CO2 + Histamine | cytosol | 4.1.1.22, 4.1.1.28 | WP_001005582.1 or BD60_RS03235 | -
L-histidinol:NAD+ oxidoreductase | L-Histidinol + NAD+ <-> H+ + L-Histidinal + NADH | cytosol | - | (WP_001302028.1 or BD60_RS12755) or (BD60_RS12755 or WP_001302028.1) | -
L-histidinal:NAD+ oxidoreductase | H2O + L-Histidinal + NAD+ -> 2 H+ + L-histidine + NADH | cytosol | - | (BD60_RS12755 or WP_001302028.1) or (WP_001302028.1 or BD60_RS12755) | -
Imidazole Acetaldeyde Dehydrogenase | H2O + imidazole-4-acetaldehyde + NAD+ -> 2 H+ + imidazol-4-ylacetate + NADH | cytosol | 1.2.1.3 | WP_000048659.1 or WP_001075665.1 or WP_000115947.1 or WP_000153502.1 or WP_001301920.1 | -
iad[c] amidohydrolase | H2O + Indole-3-acetamide -> indole-3-acetate + Ammonium | cytosol | 3.5.1.4 | BD60_RS23920 | -
N-Formyl-L-aspartate amidohydrolase | H2O + N-Formyl-L-aspartate <-> L-aspartate + Formate | cytosol | - | BD60_RS14285 | -